SRR9205971.asm1 (Gibbons-Lab/2021_microbiome_course_data): Histidine metabolism
Organism: an organism or community that the file does not name
21 reactions and 15 genes.
The model file names no subsystems; reactions are grouped by the subsystem or pathway that their identifiers have in BiGG, VMH, KEGG or MetaCyc, so a group may be only a fragment of its pathway.

- Allantoate + H2O <-> (-)-Ureidoglycolate + Urea in the cytosol. Allantoate amidinohydrolase  reversible (EC 3.5.3.4), no gene assigned.
- N-Formyl-L-glutamate + H2O -> Formate + L-Glutamate + H+ in the cytosol. N-Formyl-L-glutamate amidohydrolase (EC 3.5.1.68), no gene assigned.
- L-Glutamate + 3-(Imidazol-4-yl)-2-oxopropyl phosphate -> 2-Oxoglutarate + L-Histidinol phosphate in the cytosol. Histidinol-phosphate transaminase (EC 2.6.1.9), encoded by k141_33_30.
- H2O + L-Histidinol phosphate -> L-Histidinol + Phosphate in the cytosol. Histidinol-phosphatase (EC 3.1.3.15), encoded by k141_33_31 or k141_64_19.
- H2O + L-Histidinol + 2 NAD+ -> 3 H+ + L-Histidine + 2 NADH in the cytosol. Histidinol dehydrogenase, cytosol (EC 1.1.1.23), encoded by k141_33_29.
- L-Histidine -> Ammonium + Urocanate in the cytosol. Histidase r (EC 4.3.1.3), encoded by k141_69_3.
- H2O + Urocanate -> 4-Imidazolone-5-propanoate in the cytosol. Urocanase (EC 4.2.1.49), encoded by k141_69_2.
- 4-Imidazolone-5-propanoate + H2O -> N-Formimino-L-glutamate in the cytosol. 4 Imidazolone 5 propanoate propionase, encoded by k141_69_4.
- H2O + N-Formimino-L-glutamate -> Formamide + L-Glutamate in the cytosol. N Formimino L glutamate formiminohydrolase, no gene assigned.
- 4-Imidazolone-5-propanoate + H2O -> N-Formimidoyl-L-glutamate in the cytosol. Imidazolonepropionase (EC 3.5.2.7), encoded by k141_69_4.
- N-Formimidoyl-L-glutamate + 5,6,7,8-Tetrahydrofolate -> 5-Formiminotetrahydrofolate + L-Glutamate in the cytosol. Formimidoyltransferase cyclodeaminase (EC 2.1.2.5, 4.3.1.4), encoded by k141_69_1.
- H2O + L-Histidinol + 2 NAD+ -> 3 H+ + L-Histidine + 2 NADH in the cytosol. Histidinol dehydrogenase (EC 1.1.1.23), encoded by k141_33_29.
- L-Histidinol + NAD+ <-> H+ + L-histidinal + NADH in the cytosol. Histidinol dehydrogenase step (Histidinal forming), encoded by k141_33_29.
- H2O + L-histidinal + NAD+ -> 2 H+ + L-Histidine + NADH in the cytosol. Histidinol dehydrogenase (histidine forming), encoded by k141_33_29.
- ATP + Alpha-D-Ribose 5-phosphate <-> AMP + H+ + 5-Phospho-alpha-D-ribose 1-diphosphate in the cytosol. Phosphoribosylpyrophosphate synthetase (EC 2.7.6.1), encoded by k141_49_34.
- ATP + 5-Phospho-alpha-D-ribose 1-diphosphate -> Diphosphate + 1-(5-Phosphoribosyl)-ATP in the cytosol. ATP phosphoribosyltransferase (EC 2.4.2.17), encoded by k141_33_28.
- H2O + 1-(5-Phosphoribosyl)-ATP -> H+ + Diphosphate + 1-(5-Phosphoribosyl)-AMP in the cytosol. Phosphoribosyl-ATP pyrophosphatase (EC 3.6.1.31), encoded by k141_33_29 or k141_33_35 or k141_64_63.
- H2O + 1-(5-Phosphoribosyl)-AMP -> 1-(5-Phosphoribosyl)-5-[(5-phosphoribosylamino)methylideneamino]imidazole-4-carboxamide in the cytosol. Phosphoribosyl-AMP cyclohydrolase (EC 3.5.4.19), encoded by k141_33_29 or k141_33_35.
- 1-(5-Phosphoribosyl)-5-[(5-phosphoribosylamino)methylideneamino]imidazole-4-carboxamide <-> 5-[(5-phospho-1-deoxyribulos-1-ylamino)methylideneamino]-1-(5-phosphoribosyl)imidazole-4-carboxamide in the cytosol. 1-(5-phosphoribosyl)-5-[(5-phosphoribosylamino)methylideneamino)imidazole-4-carboxamide isomerase (EC 5.3.1.16), encoded by k141_33_33 or k141_33_34.
- L-Glutamine + 5-[(5-phospho-1-deoxyribulos-1-ylamino)methylideneamino]-1-(5-phosphoribosyl)imidazole-4-carboxamide -> 5-Amino-1-(5-Phospho-D-ribosyl)imidazole-4-carboxamide + D-erythro-1-(Imidazol-4-yl)glycerol 3-phosphate + L-Glutamate + H+ in the cytosol. Imidazole-glycerol-3-phosphate synthase (EC 2.4.2.-, 4.1.3.-), encoded by k141_33_32 or k141_33_34 or (k141_33_32 and k141_33_34).
- D-erythro-1-(Imidazol-4-yl)glycerol 3-phosphate -> H2O + 3-(Imidazol-4-yl)-2-oxopropyl phosphate in the cytosol. Imidazoleglycerol-phosphate dehydratase (EC 4.2.1.19), encoded by k141_33_31.

Genes: k141_69_4, k141_33_28, k141_69_1, k141_33_29, k141_69_3, k141_33_31, k141_64_19, k141_33_30, k141_33_32, k141_33_34, k141_33_35, k141_64_63, k141_33_33, k141_49_34, k141_69_2